Vitamin B6 metabolism in Colwellia psychrerythraea (strain 34H / ATCC BAA-681)
Subsystem of Path2Models BMID000000141798, a genome-scale metabolic model of Colwellia psychrerythraea (strain 34H / ATCC BAA-681). It holds 15 reactions and 12 genes.
The model assigns no subsystems; reactions are grouped by the KEGG pathway of their KEGG reaction, so a group may be only a fragment of its pathway. Arrows are two-way because the pipeline did not curate directions.

1. Pyridoxamine-5'-phosphate:oxygen oxidoreductase (deaminating), EC 1.4.3.5
   H2O + pyridoxamine 5'-phosphate(1-) + dioxygen <-> NH4(+) + pyridoxal 5'-phosphate + hydrogen peroxide  (intracellular)
   Genes: CPS_1053 or MetaCyc_GI48_1053_MONOMER

2. Pyridoxamine:oxygen oxidoreductase (deaminating), EC 1.4.3.5
   H2O + dioxygen + pyridoxaminium(1+) <-> NH4(+) + hydrogen peroxide + pyridoxal  (intracellular)
   Genes: CPS_1053

3. Pyridoxine:oxygen oxidoreductase (deaminating), EC 1.1.3.12, 1.4.3.5
   dioxygen + pyridoxine <-> hydrogen peroxide + pyridoxal  (intracellular)
   Genes: CPS_1053

4. Pyridoxine:NADP+ 4-oxidoreductase, EC 1.1.1.65
   H(+) + pyridoxal + NADPH <-> pyridoxine + NADP(+)  (intracellular)
   Genes: CPS_1053

5. ATP:pyridoxine 5'-phosphotransferase, EC 2.7.1.-, 2.7.1.35
   H(+) + pyridoxine 5'-phosphate(2-) + ADP <-> ATP + pyridoxine  (intracellular)

6. ATP:pyridoxal 5'-phosphotransferase, EC 2.7.1.35
   H(+) + pyridoxal 5'-phosphate + ADP <-> ATP + pyridoxal  (intracellular)

7. Pyridoxine 5-phosphate:oxygen oxidoreductase, EC 1.4.3.5
   dioxygen + pyridoxine 5'-phosphate(2-) <-> pyridoxal 5'-phosphate + hydrogen peroxide  (intracellular)
   Genes: CPS_1053 or MetaCyc_GI48_1053_MONOMER

8. pyridoxine 5'-phosphate synthase, EC 2.6.99.2
   H(+) + 2 H2O + pyridoxine 5'-phosphate(2-) + phosphate <-> 3-ammonio-2-oxopropyl phosphate(1-) + 1-deoxy-D-xylulose 5-phosphate(2-)  (intracellular)
   Genes: CPS_4119 or MetaCyc_GI48_4120_MONOMER

9. R07406, EC 1.1.1.262
   2 H(+) + (2S)-2-amino-3-oxo-4-(phosphonatooxy)butanoate <-> 3-ammonio-2-oxopropyl phosphate(1-) + CO(2)  (intracellular)

10. ATP:pyridoxal 5'-phosphotransferase, EC 2.7.1.35
   H(+) + pyridoxamine 5'-phosphate(1-) + ADP <-> ATP + pyridoxaminium(1+)  (intracellular)

11. O-Phospho-4-hydroxy-L-threonine phospho-lyase (adding water), EC 4.2.3.1
   H2O + 4-(phosphonooxy)-L-threonine <-> 4-hydroxy-L-threonine + phosphate  (intracellular)
   Genes: CPS_4289

12. NAD-dependent threonine 4-phosphate dehydrogenase, EC 1.1.1.262
   2 H(+) + NADH(2-) + (2S)-2-amino-3-oxo-4-(phosphonatooxy)butanoate <-> 4-(phosphonooxy)-L-threonine + NAD(+)  (intracellular)
   Genes: CPS_4525

13. 4-phospho-D-erythronate:NAD+ 2-oxidoreductase, EC 1.1.1.290
   H(+) + NADH(2-) + (R)-3-hydroxy-2-oxo-4-(phosphonatoooxy)butanoate <-> 4-O-phosphonato-D-erythronate(3-) + NAD(+)  (intracellular)
   Genes: CPS_3806 or MetaCyc_GI48_3806_MONOMER

14. D-erythrose 4-phosphate:NAD+ oxidoreductase, EC 1.2.1.72
   H2O + D-erythrose 4-phosphate(2-) + NAD(+) <-> 2 H(+) + NADH(2-) + 4-O-phosphonato-D-erythronate(3-)  (intracellular)
   Genes: CPS_3873 or MetaCyc_GI48_3873_MONOMER

15. O-Phospho-4-hydroxy-L-threonine:2-oxoglutarate aminotransferase, EC 2.6.1.52
   2-oxoglutarate + 4-(phosphonooxy)-L-threonine <-> (R)-3-hydroxy-2-oxo-4-(phosphonatoooxy)butanoate + L-glutamate  (intracellular)
   Genes: CPS_2332 or MetaCyc_GI48_2332_MONOMER

Genes: CPS_1053, MetaCyc_GI48_1053_MONOMER, CPS_4289, CPS_4525, CPS_2332, MetaCyc_GI48_2332_MONOMER, CPS_3806, MetaCyc_GI48_3806_MONOMER, CPS_3873, MetaCyc_GI48_3873_MONOMER, CPS_4119, MetaCyc_GI48_4120_MONOMER